Lysine degradation in Escherichia coli O7:K1 (strain IAI39 / ExPEC)
Subsystem of Path2Models BMID000000140412, a genome-scale metabolic model of Escherichia coli O7:K1 (strain IAI39 / ExPEC). It holds 12 reactions and 17 genes.
The model assigns no subsystems; reactions are grouped by the KEGG pathway of their KEGG reaction, so a group may be only a fragment of its pathway. Arrows are two-way because the pipeline did not curate directions.

1. (S)-3-Hydroxybutanoyl-CoA:NAD+ oxidoreductase (MNXR2899_i), EC 1.1.1.157, 1.1.1.211, 1.1.1.35
   H(+) + NADH(2-) + acetoacetyl-CoA(4-) ⇌ (S)-3-hydroxybutanoyl-CoA(4-) + NAD(+)  (intracellular)
   Genes: ECIAI39_2493 or ECIAI39_3149

2. (S)-3-Hydroxybutanoyl-CoA hydro-lyase (MNXR1863_i), EC 4.2.1.-, 4.2.1.116, 4.2.1.17, 4.2.1.55
   H2O + crotonoyl-CoA(4-) ⇌ (S)-3-hydroxybutanoyl-CoA(4-)  (intracellular)
   Genes: ECIAI39_2493 or ECIAI39_3149

3. Butanoyl-CoA:(acceptor) 2,3-oxidoreductase (MNXR410_i), EC 1.3.1.44, 1.3.8.1, 1.3.99.2
   H(+) + NADH(2-) + crotonoyl-CoA(4-) ⇌ butanoyl-CoA + NAD(+)  (intracellular)
   Genes: ECIAI39_0431

4. Acetyl-CoA:acetyl-CoA C-acetyltransferase (MNXR341_i), EC 2.3.1.16, 2.3.1.9
   CoA + acetoacetyl-CoA(4-) ⇌ 2 acetyl-CoA(4-)  (intracellular)
   Genes: ECIAI39_2362 or ECIAI39_3264

5. Acetyl-CoA:N6-hydroxy-L-lysine 6-acetyltransferase (MNXR7738_i), EC 2.3.1.102
   CoA + N(6)-acetyl-N(6)-hydroxy-L-lysine zwitterion ⇌ acetyl-CoA(4-) + N(6)-hydroxy-L-lysine zwitterion  (intracellular)
   Genes: ECIAI39_3424 or MetaCyc_GJ8I_3556_MONOMER

6. L-lysine,NADPH:oxygen oxidoreductase (6-hydroxylating) (MNXR6565_i), EC 1.14.13.59
   H2O + N(6)-hydroxy-L-lysine zwitterion + NADP(+) ⇌ dioxygen + NADPH + L-lysinium(1+)  (intracellular)
   Genes: ECIAI39_3426 or MetaCyc_GJ8I_3558_MONOMER

7. L-lysine carboxy-lyase (cadaverine-forming) (MNXR3346_i), EC 4.1.1.18
   H(+) + L-lysinium(1+) ⇌ CO(2) + cadaverine  (intracellular)
   Genes: ECIAI39_0189 or ECIAI39_4560 or MetaCyc_GJ8I_197_MONOMER or MetaCyc_GJ8I_4718_MONOMER

8. 2-Oxoadipate:lipoamde 2-oxidoreductase(decarboxylating and acceptor-succinylating) (MNXR48472_i), EC 1.2.4.2
   2 H(+) + 2-oxoadipate(2-) + Enzyme N6-(lipoyl)lysine ⇌ CO(2) + [Dihydrolipoyllysine-residue succinyltransferase] S-glutaryldihydrolipoyllysine  (intracellular)
   Genes: ECIAI39_0683

9. Glutaryl-CoA:dihydrolipoamide S-succinyltransferase (MNXR15077_i), EC 2.3.1.61
   dihydrolipoylprotein + glutaryl-CoA(5-) ⇌ CoA + [Dihydrolipoyllysine-residue succinyltransferase] S-glutaryldihydrolipoyllysine  (intracellular)
   Genes: ECIAI39_0684

10. lysine racemase (MNXR3352_i), EC 5.1.1.5, 5.1.1.9
   L-lysinium(1+) ⇌ D-lysinium(1+)  (intracellular)

11. N2-citryl-N6-acetyl-N6-hydroxy-L-lysine:N6-acetyl-N6-hydroxy-L-lysine ligase (AMP-forming) (MNXR61345_i), EC 6.3.2.39
   H(+) + diphosphate(3-) + AMP + aerobactin ⇌ N(6)-acetyl-N(6)-hydroxy-L-lysine zwitterion + ATP + N(2)-citryl-N(6)-acetyl-N(6)-hydroxylysine  (intracellular)
   Genes: ECIAI39_3425

12. citrate:N6-acetyl-N6-hydroxy-L-lysine ligase (AMP-forming) (MNXR61344_i), EC 6.3.2.38
   H(+) + diphosphate(3-) + AMP + N(2)-citryl-N(6)-acetyl-N(6)-hydroxylysine ⇌ citrate + N(6)-acetyl-N(6)-hydroxy-L-lysine zwitterion + ATP  (intracellular)
   Genes: ECIAI39_3423

Genes: ECIAI39_2493, ECIAI39_3149, ECIAI39_2362, ECIAI39_3264, ECIAI39_0683, ECIAI39_0189, ECIAI39_4560, MetaCyc_GJ8I_197_MONOMER, MetaCyc_GJ8I_4718_MONOMER, ECIAI39_3423, ECIAI39_3424, MetaCyc_GJ8I_3556_MONOMER, ECIAI39_3426, MetaCyc_GJ8I_3558_MONOMER, ECIAI39_0684, ECIAI39_3425, ECIAI39_0431